adenosylcobinamideGDP salvage from cobinamide II in an organism or community that the file does not name
Subsystem of filtered-Reactions.tbl (DriesClose/Validation-PaRMMoSaHN), a genome-scale metabolic model of an organism or community that the file does not name. It holds 3 reactions and 2 genes.

1. adenosylcobinamide amidohydrolase, EC 3.5.1.90
   Adenosylcobyric acid + 1-Aminopropan-2-ol ⇌ H2O + Adenosyl cobinamide  (cytosol)
   Genes: KMAKEL_02265

2. adenosylcobyric acid:(R)-1-aminopropan-2-yl phosphate ligase, EC 6.3.1.10
   ATP + Adenosylcobyric acid + (R)-1-Aminopropan-2-yl phosphate → H+ + ADP + Phosphate + Adenosyl cobinamide phosphate  (cytosol)
   Genes: KMAKEL_00715

3. adenosylcobyric acid:(R)-1-aminopropan-2-ol ligase (ADP-forming), EC 6.3.1.10
   ATP + Adenosylcobyric acid + 1-Aminopropan-2-ol → H+ + ADP + Phosphate + Adenosyl cobinamide  (cytosol)
   Genes: KMAKEL_00715